One subsystem of AGORA2 Salmonella enterica subsp enterica serovar Agona str 38 O 03, a genome-scale metabolic model of Salmonella enterica subsp enterica serovar Agona str 38 O 03, version 2.01: 20 reactions and 29 genes.

reaction | equation | compartment | EC | gene rule | PMID
N-Acetylneuraminate lyase | N-acetylneuraminate → N-acetyl-D-mannosamine + Pyruvate | cytosol | 4.1.3.3 | (WP_001029668.1 or SA38_RS12285) or (WP_001029668.1 or SA38_RS12285) | -
N-Acetyl-D-Mannosamine Kinase | N-acetyl-D-mannosamine + ATP → N-acetyl-D-mannosamine 6-phosphate(2-) + ADP + proton | cytosol | 2.7.1.60 | SA38_RS12300 or WP_000208983.1 | -
N-acetylmannosamine 6-phosphate epimerase | N-acetyl-D-mannosamine 6-phosphate(2-) ⇌ N-acetyl-D-glucosamine 6-phosphate(2-) | cytosol | 5.1.3.9 | WP_000054439.1 or SA38_RS12295 | -
Phosphoacetylglucosamine Mutase | N-acetyl-D-glucosamine 6-phosphate(2-) ⇌ N-Acetyl-D-glucosamine 1-phosphate | cytosol | 5.4.2.3 | WP_000816454.1 or SA38_RS23365 | -
UDP-N-Acetylglucosamine Diphosphorylase | N-Acetyl-D-glucosamine 1-phosphate + proton + UTP → Diphosphate + UDP-N-acetyl-alpha-D-glucosamine(2-) | cytosol | 2.7.7.23 | 1265621.3.4325_5_4.peg | -
UDP-N-acetylglucosamine 2-epimerase | UDP-N-acetyl-alpha-D-glucosamine(2-) ⇌ UDP-N-acetyl-D-mannosamine | cytosol | 5.1.3.14 | SA38_RS21310 | -
UDP-N-acetyl-D-mannosamine oxidoreductase | Water + 2 Nicotinamide adenine dinucleotide + UDP-N-acetyl-D-mannosamine → 3 proton + 2 Nicotinamide adenine dinucleotide - reduced + UDP-N-acetyl-D-mannosaminouronate | cytosol | 1.1.1.336 | SA38_RS21315 or WP_000011233.1 | -
UDP-N-acetyl-D-glucosamine 2-epimerase (Hydrolysis) | Water + UDP-N-acetyl-alpha-D-glucosamine(2-) ⇌ N-acetyl-D-mannosamine + proton + UDP | cytosol | 3.2.1.183, 5.1.3.14, 5.1.3.7 | SA38_RS21310 | -
N-Acetyl-D-mannosamine 6-phosphate hydrolase | N-acetyl-D-mannosamine + hydrogenphosphate ⇌ N-acetyl-D-mannosamine 6-phosphate(2-) + Water | cytosol | - | WP_000830109.1 | -
UDP-N-Acetylglucosamine 4-Epimerase | UDP-N-acetyl-alpha-D-glucosamine(2-) ⇌ UDP-N-acetyl-D-galactosamine(2-) | cytosol | 5.1.3.7 | SA38_RS24050 or (SA38_RS24050 or WP_001265467.1 or SA38_RS21945) | -
UDP-N-acetylglucosamine acyltransferase | (R)-3-Hydroxytetradecanoyl-[acyl-carrier protein] + UDP-N-acetyl-alpha-D-glucosamine(2-) ⇌ acyl carrier protein + UDP-3-O-(3-hydroxytetradecanoyl)-N-acetylglucosamine | cytosol | 2.3.1.129 | WP_000565950.1 or SA38_RS27500 | -
UDP-N-acetylglucosamine 1-carboxyvinyltransferase (EC 2.5.1.7) | Phosphoenolpyruvate + UDP-N-acetyl-alpha-D-glucosamine(2-) ⇌ hydrogenphosphate + UDP-N-acetyl-3-O-(1-carboxyvinyl)-D-glucosamine | cytosol | 2.5.1.7 | SA38_RS12445 or WP_000357288.1 | -
N-Acetylglucosamine-6-Phosphate Deacetylase | N-acetyl-D-glucosamine 6-phosphate(2-) + Water → Acetate + D-Glucosamine 6-phosphate | cytosol | 3.5.1.25 | SA38_RS27075 or WP_000271186.1 | -
Glucosamine-6-Phosphate Deaminase | D-Glucosamine 6-phosphate + Water → D-Fructose 6-phosphate + Ammonium | cytosol | 3.5.99.6 | SA38_RS27080 or WP_001237059.1 | -
Glutamine-Fructose-6-Phosphate Transaminase | D-Fructose 6-phosphate + L-glutamine → D-Glucosamine 6-phosphate + L-glutamate | cytosol | 2.6.1.16 | 1265621.3.4324.peg | -
Hexosaminidase | N,N-diacetylchitobiose + Water ⇌ 2 N-acetyl-D-glucosamine | cytosol | 3.2.1.52 | WP_000529340.1 | -
N-Acetylglucosamine Kinase | N-acetyl-D-glucosamine + ATP → N-acetyl-D-glucosamine 6-phosphate(2-) + ADP + proton | cytosol | 2.7.1.59 | - | -
CDPglucose 4,6-hydro-lyase | CDPglucose → CDP-4-dehydro-6-deoxy-D-glucose + Water | cytosol | 4.2.1.45 | SA38_RS21935 or (WP_001115217.1 or SA38_RS23980) | -
UDPglucosamine 4-epimerase | UDP-glucosamine ⇌ UDP-galactosamine | cytosol | - | SA38_RS21945 or WP_001265467.1 or SA38_RS24050 | -
Hexokinase (D-Glucosamine:ATP) | ATP + D-Glucosamine → ADP + D-Glucosamine 6-phosphate + proton | cytosol | 2.7.1.1, 2.7.1.8 | - | -

Subsystem: Aminosugar metabolism